ModelinRefCondition_asp_L_c (bgoli/cbmpy-dev): Sulfolipid Biosynthesis
Organism: an organism or community that the file does not name
10 reactions.
The model file names no subsystems; reactions are grouped by the subsystem or pathway that their identifiers have in BiGG, VMH, KEGG or MetaCyc, so a group may be only a fragment of its pathway.

1. UDP-6-sulfo-6-deoxyglucose sulfohydrolase, EC 3.13.1.1
   H+ + UDPglucose + Sulfite → H2O + UDP-6-sulfoquinovose  (cytosol)

2. sulfoquinovosyltransferase  (n-C18_2)
   H2O + 1,2-Diacyl-sn-glycerol (dioctadec-9-12-dienoyl, n-C18_2) + UDP-6-sulfoquinovose → H+ + UDP + Sulfoquinovosyldiacylglycerol (n-C18_2)  (cytosol)

3. sulfoquinovosyltransferase  (n-C18_0)
   H2O + 1,2-Diacyl-sn-glycerol (dioctadecanoyl, n-C18_0) + UDP-6-sulfoquinovose → H+ + UDP + Sulfoquinovosyldiacylglycerol (n-C18_0)  (cytosol)

4. sulfoquinovosyltransferase  (n-C18_1)
   H2O + 1,2-Diacyl-sn-glycerol (dioctadec-9-enoyl, n-C18_1) + UDP-6-sulfoquinovose → H+ + UDP + Sulfoquinovosyldiacylglycerol (n-C18_1)  (cytosol)

5. sulfoquinovosyltransferase  (n-C18_4)
   H2O + 1,2-Diacyl-sn-glycerol (dioctadec-6-9-12-15-tetraenoyl, n-C18_4) + UDP-6-sulfoquinovose → H+ + UDP + Sulfoquinovosyldiacylglycerol (n-C18_4)  (cytosol)

6. sulfoquinovosyltransferase  (n-C18_3)
   H2O + 1,2-Diacyl-sn-glycerol (dioctadec-9-12-15-trienoyl, n-C18_3) + UDP-6-sulfoquinovose → H+ + UDP + Sulfoquinovosyldiacylglycerol (n-C18_3)  (cytosol)

7. sulfoquinovosyltransferase  (n-C16_1)
   H2O + 1,2-Diacyl-sn-glycerol (dihexadec-9-enoyl, n-C16_1) + UDP-6-sulfoquinovose → H+ + UDP + Sulfoquinovosyldiacylglycerol (n-C16_1)  (cytosol)

8. sulfoquinovosyltransferase  (n-C16_0)
   H2O + 1,2-Diacyl-sn-glycerol (dihexadecanoyl, n-C16_0) + UDP-6-sulfoquinovose → H+ + UDP + Sulfoquinovosyldiacylglycerol (n-C16_0)  (cytosol)

9. sulfoquinovosyltransferase  (n-C18_1)
   H2O + 1,2-Diacyl-sn-glycerol (dioctadec-11-enoyl, n-C18_1) + UDP-6-sulfoquinovose → H+ + UDP + Sulfoquinovosyldiacylglycerol (n-C18_1)  (cytosol)

10. sulfoquinovosyltransferase  (n-C18_3)
   H2O + 1,2-Diacyl-sn-glycerol (dioctadec-6-9-12-trienoyl, n-C18_3) + UDP-6-sulfoquinovose → H+ + UDP + Sulfoquinovosyldiacylglycerol (n-C18_3)  (cytosol)